One subsystem of 1496.16373.PATRIC.KEGGprot.bhi (csbl/cdifficile_diet_interactions), a genome-scale metabolic model of an organism or community that the file does not name: 4 reactions and 5 genes.
The model file names no subsystems; reactions are grouped by the subsystem or pathway that their identifiers have in BiGG, VMH, KEGG or MetaCyc, so a group may be only a fragment of its pathway.
Identifiers like hht:F506_08165 are KEGG genes, often of other species, which seem to stand in for this genome's matching genes.

1. D-Glutamine amidohydrolase, EC 3.5.1.2, 3.5.1.35, 3.5.1.38
   D-Glutamine + H2O → NH3 + D-Glutamate  (cytosol)
   Genes: hht:F506_08165 or cdf:CD630_05580

2. UDP-N-acetylmuramoyl-L-alanine:D-glutamate ligase(ADP-forming), EC 6.3.2.9
   UDP-N-acetylmuramoyl-L-alanine + D-Glutamate + ATP → UDP-N-acetylmuramoyl-L-alanyl-D-glutamate + Phosphate + ADP + H+  (cytosol)
   Genes: cdf:CD630_26530

3. Glutamate Racemase, EC 5.1.1.3
   L-Glutamate ⇌ D-Glutamate  (cytosol)
   Genes: cdf:CD630_35620

4. UDP-N-acetylmuramate:L-alanine ligase (ADP-forming), EC 6.3.2.8
   ATP + L-Alanine + UDP-MurNAc → ADP + Phosphate + H+ + UDP-N-acetylmuramoyl-L-alanine  (cytosol)
   Genes: cdf:CD630_35180

Genes: cdf:CD630_26530, hht:F506_08165, cdf:CD630_05580, cdf:CD630_35620, cdf:CD630_35180

Subsystem: D-Glutamine and D-glutamate metabolism